One subsystem of Tepidimicrobiaceae_MAG_07_testmultiplegenomes (TheMEMOLab/SalmonMicrobialGenomeAtlas_SMGA), a genome-scale metabolic model of an organism or community that the file does not name: 4 reactions and 4 genes.

- Acetoacetate + ATP + CoA → Acetoacetyl-CoA + AMP + Diphosphate in the cytosol. Acetoacetyl Coenzyme A:Acetate Coa-Transferase (EC 6.2.1.16), encoded by Tepidimicrobiaceae_MAG_07__testmultiplegenomes.RAST.CDS.3089.
- Succinyl-CoA ⇌ (R)-methylmalonyl-CoA(5-) in the cytosol. Methylmalonyl-CoA mutase, encoded by Tepidimicrobiaceae_MAG_07__testmultiplegenomes.RAST.CDS.3460.
- (R)-methylmalonyl-CoA(5-) ⇌ (S)-methylmalonyl-CoA(5-) in the cytosol. methylmalonyl-CoA epimerase (EC 5.1.99.1), encoded by Tepidimicrobiaceae_MAG_07__testmultiplegenomes.RAST.CDS.3457.
- ATP + Bicarbonate + Propanoyl-CoA → ADP + H+ + (S)-methylmalonyl-CoA(5-) + phosphate in the cytosol. Propionyl-CoA carboxylase (EC 6.4.1.3), encoded by Tepidimicrobiaceae_MAG_07__testmultiplegenomes.RAST.CDS.3456.

Subsystem: Propanoate metabolism